Lipopolysaccharide biosynthesis in Lactobacillus paracasei 32G
Subsystem of AGORA2 Lactobacillus paracasei 32G, a genome-scale metabolic model of Lactobacillus paracasei 32G, version 2.01. It holds 3 reactions and 5 genes.
Reactions are grouped by the subsystem they have in other AGORA2 strains.

1. D-glycero-D-manno-heptose 1,7-bisphosphate phosphatase (GMHEPPA), EC 3.1.3.82, 3.1.3.83
   D-Glycero-D-manno-heptose 1,7-bisphosphate + H2O → D-Glycero-D-manno-heptose 1-phosphate + phosphate  (cytoplasm)
   Genes: WP_003576865.1 or LCA32G_RS13915
   MetaNetX MNXR2786

2. 3-deoxy-manno-octulosonate cytidylyltransferase (KDOCT2), EC 2.7.7.38
   CTP + 3-Deoxy-D-manno-2-octulosonate → CMP-3-deoxy-D-manno-octulosonate + Diphosphate  (cytoplasm)
   Genes: WP_003565800.1 or LCA32G_RS08365
   MetaNetX MNXR69298

3. dTDP-4-dehydrorhamnose reductase, reversible (TDPDRRr), EC 1.1.1.133
   dTDP-4-dehydro-6-deoxy-L-mannose(2-) + H+ + NADPH ⇌ dTDP-L-rhamnose + NADP+  (cytoplasm)
   Genes: LCA32G_RS09855 or LCA32G_RS09855
   MetaNetX MNXR69950